D-Glutamine and D-glutamate metabolism in Azospira oryzae PS
Subsystem of KBase model GCF_000236665.1, a genome-scale metabolic model of Azospira oryzae PS. It holds 3 reactions and 3 genes.
The model file names no subsystems; reactions are grouped by the subsystem or pathway that their identifiers have in BiGG, VMH, KEGG or MetaCyc, so a group may be only a fragment of its pathway.

reaction | equation | compartment | EC | gene rule | PMID
rxn02286_c0: UDP-N-acetylmuramate:L-alanine ligase (ADP-forming) | ATP + L-Alanine + UDP-MurNAc → ADP + Phosphate + H+ + UDP-N-acetylmuramoyl-L-alanine | cytosol | 6.3.2.8 | DSUI_RS01125 | -
rxn02008_c0: UDP-N-acetylmuramoyl-L-alanine:D-glutamate ligase(ADP-forming) | ATP + D-Glutamate + UDP-N-acetylmuramoyl-L-alanine → ADP + Phosphate + H+ + UDP-N-acetylmuramoyl-L-alanyl-D-glutamate | cytosol | 6.3.2.9 | DSUI_RS01140 | -
rxn00193_c0: glutamate racemase | L-Glutamate ⇌ D-Glutamate | cytosol | 5.1.1.3 | DSUI_RS09740 | -

Genes: DSUI_RS01125, DSUI_RS01140, DSUI_RS09740